Cardiolipin Biosynthesis CL(i-12:0/a-25:0/i-13:0/i-14:0) (SMP0050871, PW051779)

Organism: Homo sapiens
Category: Disease

Reactions and transport
1. NADH + Dihydroxyacetone phosphate + Hydrogen Ion => NAD + Glycerol 3-phosphate; catalyst: Glycerol-3-phosphate dehydrogenase [NAD(+)], cytoplasmic (GPD1)
2. Isododecanoyl-CoA + Glycerol 3-phosphate => Coenzyme A + LPA(i-12:0/0:0); catalyst: Glycerol-3-phosphate acyltransferase 1, mitochondrial (GPAM)
3. LPA(i-12:0/0:0) + Anteisopentacosanoyl-CoA => Coenzyme A + PA(i-12:0/a-25:0); catalyst: 1-acyl-sn-glycerol-3-phosphate acyltransferase epsilon (AGPAT5)
4. PA(i-12:0/a-25:0) + Cytidine triphosphate => CDP-DG(i-12:0/a-25:0) + Pyrophosphate; catalyst: Phosphatidate cytidylyltransferase 2 (CDS2); EC 2.7.7.41
5. CDP-DG(i-12:0/a-25:0) + Glycerol 3-phosphate => Cytidine monophosphate + PGP(i-12:0/a-25:0); catalyst: CDP-diacylglycerol--glycerol-3-phosphate 3-phosphatidyltransferase, mitochondrial (PGS1); EC 2.7.8.5
6. Water + PGP(i-12:0/a-25:0) => PG(i-12:0/a-25:0) + Phosphate; catalyst: Phosphatidylglycerophosphatase and protein-tyrosine phosphatase 1 (PTPMT1)
7. PG(i-12:0/a-25:0) + CDP-DG(i-13:0/i-14:0) => Cytidine monophosphate + CL(i-12:0/a-25:0/i-13:0/i-14:0); catalyst: Cardiolipin synthase (CRLS1)

Linked pathways
Glycolysis via Dihydroxyacetone phosphate

Proteins
Phosphatidate cytidylyltransferase 2 (CDS2, O95674); Cardiolipin synthase (CRLS1, Q9UJA2); CDP-diacylglycerol--glycerol-3-phosphate 3-phosphatidyltransferase, mitochondrial (PGS1, Q32NB8); Glycerol-3-phosphate acyltransferase 1, mitochondrial (GPAM, Q9HCL2); Glycerol-3-phosphate dehydrogenase [NAD(+)], cytoplasmic (GPD1, P21695); Phosphatidylglycerophosphatase and protein-tyrosine phosphatase 1 (PTPMT1, Q8WUK0); 1-acyl-sn-glycerol-3-phosphate acyltransferase epsilon (AGPAT5, Q9NUQ2)

Metabolites
Anteisopentacosanoyl-CoA; CDP-DG(i-12:0/a-25:0); CDP-DG(i-13:0/i-14:0); CL(i-12:0/a-25:0/i-13:0/i-14:0); Coenzyme A; Cytidine monophosphate; Cytidine triphosphate; Dihydroxyacetone phosphate; Glycerol 3-phosphate; Hydrogen Ion; Isododecanoyl-CoA; LPA(i-12:0/0:0); NAD; NADH; PA(i-12:0/a-25:0); PG(i-12:0/a-25:0); PGP(i-12:0/a-25:0); Phosphate; Pyrophosphate; Water

Description
Cardiolipin (CL) is an important component of the inner mitochondrial membrane where it constitutes about 20% of the total lipid composition. It is essential for the optimal function of numerous enzymes that are involved in mitochondrial energy metabolism. (Wikipedia) Cardiolipin biosynthesis occurs mainly in the mitochondria, but there also exists an alternative synthesis route for CDP-diacylglycerol that takes place in the endoplasmic reticulum. This second route may supplement this pathway. All membrane-localized enzymes are coloured dark green in the image. First, dihydroxyacetone phosphate (or glycerone phosphate) from glycolysis is used by the cytosolic enzyme glycerol-3-phosphate dehydrogenase [NAD(+)] to synthesize sn-glycerol 3-phosphate. Second, the mitochondrial outer membrane enzyme glycerol-3-phosphate acyltransferase esterifies an acyl-group to the sn-1 position of sn-glycerol 3-phosphate to form 1-acyl-sn-glycerol 3-phosphate (lysophosphatidic acid or LPA). Third, the enzyme 1-acyl-sn-glycerol-3-phosphate acyltransferase converts LPA into phosphatidic acid (PA or 1,2-diacyl-sn-glycerol 3-phosphate) by esterifying an acyl-group to the sn-2 position of the glycerol backbone. PA is then transferred to the inner mitochondrial membrane to continue cardiolipin synthesis. Fourth, magnesium-dependent phosphatidate cytidylyltransferase catalyzes the conversion of PA into CDP-diacylglycerol. Fifth, CDP-diacylglycerol--glycerol-3-phosphate 3-phosphatidyltransferase synthesizes phosphatidylglycerophosphate (PGP). Sixth, phosphatidylglycerophosphatase and protein-tyrosine phosphatase dephosphorylates PGP to form phosphatidylglycerol (PG). Last, cardiolipin synthase catalyzes the synthesis of cardiolipin by transferring a phosphatidyl group from a second CDP-diacylglycerol to PG. It requires a divalent metal cation cofactor. Newly synthesized cardiolipins undergo remodeling, a process carried out by the enzyme tafazzin. A mutated tafazzin gene disrupts this post-synthetic remodeling and causes Barth syndrome (BTHS), an X-linked human disease (PMID: 16973164). BTHS patients seem to lack acyl specificity and consequently, many potential cardiolipin species can exist (PMID: 16226238).

References
PMID 16678169, PMID 21173190, PMID 22409430, PMID 18238778, PMID 16460752, PMID 24549054, PMID 7772607, PMID 14702039, PMID 17974005